# Carbapenem biosynthesis - Roseateles sp. L2-2
KEGG pathway rog00332
Organism: Roseateles sp. L2-2 (Prokaryotes > Bacteria > Betaproteobacteria > Roseateles)
The steps and any description are KEGG's general ones. This genome's genes are matched to them by orthology.
Only part of this genome's gene assignments is listed here.
Class: Metabolism > Biosynthesis of other secondary metabolites

[Reactions]
- L-Glutamate => L-Glutamyl 5-phosphate. ATP + L-Glutamate <=> ADP + L-Glutamyl 5-phosphate (R00239, EC 2.7.2.11). Catalysed by glutamate 5-kinase: proB (ACQZ13_25710).
